Drug metabolism in Helicobacter pylori HP260Bi
Subsystem of AGORA2 Helicobacter pylori HP260Bi, a genome-scale metabolic model of Helicobacter pylori HP260Bi, version 2.01. It holds 4 reactions and 2 genes.
Reactions are grouped by the subsystem they have in other AGORA2 strains.

1. Chloramphenicol Microbiota nitroreduction
   Chloramphenicol + H+ + NADPH <=> H2O + NADP+ + Nitrosochloramphenicol  (cytoplasm)
   Genes: 1159080.3.1556.peg or 1159080.3.1557.peg

2. Cytochrome Cbb3 oxidase (Ubiquinol), periplasmatic
   4 H+ [cytoplasm] + 0.5 O2 [cytoplasm] + Ubiquinol-8 [cytoplasm] => H2O [cytoplasm] + 4 H+ [periplasm] + Ubiquinone-8 [cytoplasm]

3. Clonazepam Microbiota nitroreduction
   Clonazepam + 3 H+ + 3 NADPH <=> 7-Aminoclonazepam + 2 H2O + 3 NADP+  (cytoplasm)
   Genes: 1159080.3.1556.peg or 1159080.3.1557.peg

4. Nitrazepam Microbiota nitroreduction
   3 H+ + 3 NADPH + Nitrazepam, Benzalin, Neozepam <=> 7-Amino Nitrozepam + 2 H2O + 3 NADP+  (cytoplasm)
   Genes: 1159080.3.1556.peg or 1159080.3.1557.peg